Fatty acid metabolism - Sphingomonas bisphenolicum
KEGG pathway sbin01212
Organism: Sphingomonas bisphenolicum (Prokaryotes > Bacteria > Alphaproteobacteria > Sphingomonas)
Derived from the reference map by orthology, which does not show that the pathway is active here.
Class: Pathway map

Fatty acid biosynthesis, elongation (module M00083, complete in this genome)
1) Acetyl-[acyl-carrier protein] + Malonyl-[acyl-carrier protein] => Acetoacetyl-[acp]. Acetyl-[acyl-carrier protein] + Malonyl-[acyl-carrier protein] <=> Acetoacetyl-[acp] + CO2 + Acyl-carrier protein (R04355, EC 2.3.1.179). Catalysed by 3-oxoacyl-[acyl-carrier-protein] synthase II: SBA_ch1_32720.
2) Acetoacetyl-[acp] => (3R)-3-Hydroxybutanoyl-[acyl-carrier protein]. (3R)-3-Hydroxybutanoyl-[acyl-carrier protein] + NADP+ <=> Acetoacetyl-[acp] + NADPH + H+ (R04533, EC 1.1.1.100). Catalysed by 3-oxoacyl-[acyl-carrier protein] reductase: SBA_ch1_21330, SBA_ch1_32760, SBA_ch2_0570, fabG-2 (SBA_ch2_0880), fabG_1 (SBA_ch2_4460), SBA_ch2_4600.
3) (3R)-3-Hydroxybutanoyl-[acyl-carrier protein] => But-2-enoyl-[acyl-carrier protein]. (3R)-3-Hydroxybutanoyl-[acyl-carrier protein] <=> But-2-enoyl-[acyl-carrier protein] + H2O (R04428, EC 4.2.1.59). Catalysed by 3-hydroxyacyl-[acyl-carrier-protein] dehydratase: fabZ (SBA_ch1_17170).
4) But-2-enoyl-[acyl-carrier protein] => Butyryl-[acp]. Butyryl-[acp] + NAD+ <=> But-2-enoyl-[acyl-carrier protein] + NADH + H+ (R04429, EC 1.3.1.9). Catalysed by enoyl-[acyl-carrier protein] reductase I: fabI-2 (SBA_ch1_11640); enoyl-[acyl-carrier protein] reductase II: SBA_ch1_14950. Alternatively: Butyryl-[acp] + NADP+ <=> But-2-enoyl-[acyl-carrier protein] + NADPH + H+ (R04430, EC 1.3.1.10). Catalysed by enoyl-[acyl-carrier protein] reductase I: fabI-2.
5) Butyryl-[acp] + Malonyl-[acyl-carrier protein] => 3-Oxohexanoyl-[acp]. Butyryl-[acp] + Malonyl-[acyl-carrier protein] <=> 3-Oxohexanoyl-[acp] + CO2 + Acyl-carrier protein (R04952, EC 2.3.1.179). Catalysed by 3-oxoacyl-[acyl-carrier-protein] synthase II: SBA_ch1_32720.
6) 3-Oxohexanoyl-[acp] => (3R)-3-Hydroxyhexanoyl-[acyl-carrier protein]. (3R)-3-Hydroxyhexanoyl-[acyl-carrier protein] + NADP+ <=> 3-Oxohexanoyl-[acp] + NADPH + H+ (R04953, EC 1.1.1.100). Catalysed by 3-oxoacyl-[acyl-carrier protein] reductase: SBA_ch1_21330, SBA_ch1_32760, SBA_ch2_0570, fabG-2, fabG_1, SBA_ch2_4600.
7) (3R)-3-Hydroxyhexanoyl-[acyl-carrier protein] => trans-Hex-2-enoyl-[acp]. (3R)-3-Hydroxyhexanoyl-[acyl-carrier protein] <=> trans-Hex-2-enoyl-[acp] + H2O (R04954, EC 4.2.1.59). Catalysed by 3-hydroxyacyl-[acyl-carrier-protein] dehydratase: fabZ.
8) trans-Hex-2-enoyl-[acp] => Hexanoyl-[acp]. Hexanoyl-[acp] + NAD+ <=> trans-Hex-2-enoyl-[acp] + NADH + H+ (R04955, EC 1.3.1.9). Catalysed by enoyl-[acyl-carrier protein] reductase I: fabI-2; enoyl-[acyl-carrier protein] reductase II: SBA_ch1_14950. Alternatively: Hexanoyl-[acp] + NADP+ <=> trans-Hex-2-enoyl-[acp] + NADPH + H+ (R04956, EC 1.3.1.10). Catalysed by enoyl-[acyl-carrier protein] reductase I: fabI-2.
9) Hexanoyl-[acp] + Malonyl-[acyl-carrier protein] => 3-Oxooctanoyl-[acp]. Hexanoyl-[acp] + Malonyl-[acyl-carrier protein] <=> 3-Oxooctanoyl-[acp] + CO2 + Acyl-carrier protein (R04957, EC 2.3.1.179). Catalysed by 3-oxoacyl-[acyl-carrier-protein] synthase II: SBA_ch1_32720.
10) 3-Oxooctanoyl-[acp] => (3R)-3-Hydroxyoctanoyl-[acyl-carrier protein]. (3R)-3-Hydroxyoctanoyl-[acyl-carrier protein] + NADP+ <=> 3-Oxooctanoyl-[acp] + NADPH + H+ (R04536, EC 1.1.1.100). Catalysed by 3-oxoacyl-[acyl-carrier protein] reductase: SBA_ch1_21330, SBA_ch1_32760, SBA_ch2_0570, fabG-2, fabG_1, SBA_ch2_4600.
11) (3R)-3-Hydroxyoctanoyl-[acyl-carrier protein] => trans-Oct-2-enoyl-[acp]. (3R)-3-Hydroxyoctanoyl-[acyl-carrier protein] <=> trans-Oct-2-enoyl-[acp] + H2O (R04537, EC 4.2.1.59). Catalysed by 3-hydroxyacyl-[acyl-carrier-protein] dehydratase: fabZ.
12) trans-Oct-2-enoyl-[acp] => Octanoyl-[acp]. Octanoyl-[acp] + NAD+ <=> trans-Oct-2-enoyl-[acp] + NADH + H+ (R04958, EC 1.3.1.9). Catalysed by enoyl-[acyl-carrier protein] reductase I: fabI-2; enoyl-[acyl-carrier protein] reductase II: SBA_ch1_14950. Alternatively: Octanoyl-[acp] + NADP+ <=> trans-Oct-2-enoyl-[acp] + NADPH + H+ (R04959, EC 1.3.1.10). Catalysed by enoyl-[acyl-carrier protein] reductase I: fabI-2.
13) Octanoyl-[acp] + Malonyl-[acyl-carrier protein] => 3-Oxodecanoyl-[acp]. Octanoyl-[acp] + Malonyl-[acyl-carrier protein] <=> 3-Oxodecanoyl-[acp] + CO2 + Acyl-carrier protein (R04960, EC 2.3.1.179). Catalysed by 3-oxoacyl-[acyl-carrier-protein] synthase II: SBA_ch1_32720.
14) 3-Oxodecanoyl-[acp] => (3R)-3-Hydroxydecanoyl-[acyl-carrier protein]. (3R)-3-Hydroxydecanoyl-[acyl-carrier protein] + NADP+ <=> 3-Oxodecanoyl-[acp] + NADPH (R04534, EC 1.1.1.100). Catalysed by 3-oxoacyl-[acyl-carrier protein] reductase: SBA_ch1_21330, SBA_ch1_32760, SBA_ch2_0570, fabG-2, fabG_1, SBA_ch2_4600.
15) (3R)-3-Hydroxydecanoyl-[acyl-carrier protein] => trans-Dec-2-enoyl-[acp]. (3R)-3-Hydroxydecanoyl-[acyl-carrier protein] <=> trans-Dec-2-enoyl-[acp] + H2O (R04535, EC 4.2.1.59). Catalysed by 3-hydroxyacyl-[acyl-carrier-protein] dehydratase: fabZ.
16) trans-Dec-2-enoyl-[acp] => Decanoyl-[acp]. Decanoyl-[acp] + NAD+ <=> trans-Dec-2-enoyl-[acp] + NADH + H+ (R04961, EC 1.3.1.9). Catalysed by enoyl-[acyl-carrier protein] reductase I: fabI-2; enoyl-[acyl-carrier protein] reductase II: SBA_ch1_14950. Alternatively: Decanoyl-[acp] + NADP+ <=> trans-Dec-2-enoyl-[acp] + NADPH + H+ (R04962, EC 1.3.1.10). Catalysed by enoyl-[acyl-carrier protein] reductase I: fabI-2.
17) Decanoyl-[acp] + Malonyl-[acyl-carrier protein] => 3-Oxododecanoyl-[acp]. Decanoyl-[acp] + Malonyl-[acyl-carrier protein] <=> 3-Oxododecanoyl-[acp] + CO2 + Acyl-carrier protein (R04963, EC 2.3.1.179). Catalysed by 3-oxoacyl-[acyl-carrier-protein] synthase II: SBA_ch1_32720.
18) 3-Oxododecanoyl-[acp] => (3R)-3-Hydroxydodecanoyl-[acyl-carrier protein]. (3R)-3-Hydroxydodecanoyl-[acyl-carrier protein] + NADP+ <=> 3-Oxododecanoyl-[acp] + NADPH + H+ (R04964, EC 1.1.1.100). Catalysed by 3-oxoacyl-[acyl-carrier protein] reductase: SBA_ch1_21330, SBA_ch1_32760, SBA_ch2_0570, fabG-2, fabG_1, SBA_ch2_4600.
19) (3R)-3-Hydroxydodecanoyl-[acyl-carrier protein] => trans-Dodec-2-enoyl-[acp]. (3R)-3-Hydroxydodecanoyl-[acyl-carrier protein] <=> trans-Dodec-2-enoyl-[acp] + H2O (R04965, EC 4.2.1.59). Catalysed by 3-hydroxyacyl-[acyl-carrier-protein] dehydratase: fabZ.
20) trans-Dodec-2-enoyl-[acp] => Dodecanoyl-[acyl-carrier protein]. Dodecanoyl-[acyl-carrier protein] + NAD+ <=> trans-Dodec-2-enoyl-[acp] + NADH + H+ (R04724, EC 1.3.1.9). Catalysed by enoyl-[acyl-carrier protein] reductase I: fabI-2; enoyl-[acyl-carrier protein] reductase II: SBA_ch1_14950. Alternatively: Dodecanoyl-[acyl-carrier protein] + NADP+ <=> trans-Dodec-2-enoyl-[acp] + NADPH + H+ (R04725, EC 1.3.1.10). Catalysed by enoyl-[acyl-carrier protein] reductase I: fabI-2.
21) Dodecanoyl-[acyl-carrier protein] + Malonyl-[acyl-carrier protein] => 3-Oxotetradecanoyl-[acp]. Dodecanoyl-[acyl-carrier protein] + Malonyl-[acyl-carrier protein] <=> 3-Oxotetradecanoyl-[acp] + CO2 + Acyl-carrier protein (R04726, EC 2.3.1.179). Catalysed by 3-oxoacyl-[acyl-carrier-protein] synthase II: SBA_ch1_32720.
22) 3-Oxotetradecanoyl-[acp] => (3R)-3-Hydroxytetradecanoyl-[acyl-carrier protein]. (3R)-3-Hydroxytetradecanoyl-[acyl-carrier protein] + NADP+ <=> 3-Oxotetradecanoyl-[acp] + NADPH + H+ (R04566, EC 1.1.1.100). Catalysed by 3-oxoacyl-[acyl-carrier protein] reductase: SBA_ch1_21330, SBA_ch1_32760, SBA_ch2_0570, fabG-2, fabG_1, SBA_ch2_4600.
23) (3R)-3-Hydroxytetradecanoyl-[acyl-carrier protein] => trans-Tetradec-2-enoyl-[acp]. (3R)-3-Hydroxytetradecanoyl-[acyl-carrier protein] <=> trans-Tetradec-2-enoyl-[acp] + H2O (R04568, EC 4.2.1.59). Catalysed by 3-hydroxyacyl-[acyl-carrier-protein] dehydratase: fabZ.
24) trans-Tetradec-2-enoyl-[acp] => Tetradecanoyl-[acp]. Tetradecanoyl-[acp] + NAD+ <=> trans-Tetradec-2-enoyl-[acp] + NADH + H+ (R04966, EC 1.3.1.9). Catalysed by enoyl-[acyl-carrier protein] reductase I: fabI-2; enoyl-[acyl-carrier protein] reductase II: SBA_ch1_14950. Alternatively: Tetradecanoyl-[acp] + NADP+ <=> trans-Tetradec-2-enoyl-[acp] + NADPH + H+ (R04967, EC 1.3.1.10). Catalysed by enoyl-[acyl-carrier protein] reductase I: fabI-2.
25) Tetradecanoyl-[acp] + Malonyl-[acyl-carrier protein] => 3-Oxohexadecanoyl-[acp]. Tetradecanoyl-[acp] + Malonyl-[acyl-carrier protein] <=> 3-Oxohexadecanoyl-[acp] + CO2 + Acyl-carrier protein (R04968, EC 2.3.1.179). Catalysed by 3-oxoacyl-[acyl-carrier-protein] synthase II: SBA_ch1_32720.
26) 3-Oxohexadecanoyl-[acp] => (3R)-3-Hydroxypalmitoyl-[acyl-carrier protein]. (3R)-3-Hydroxypalmitoyl-[acyl-carrier protein] + NADP+ <=> 3-Oxohexadecanoyl-[acp] + NADPH + H+ (R04543, EC 1.1.1.100). Catalysed by 3-oxoacyl-[acyl-carrier protein] reductase: SBA_ch1_21330, SBA_ch1_32760, SBA_ch2_0570, fabG-2, fabG_1, SBA_ch2_4600.
27) (3R)-3-Hydroxypalmitoyl-[acyl-carrier protein] => trans-Hexadec-2-enoyl-[acp]. (3R)-3-Hydroxypalmitoyl-[acyl-carrier protein] <=> trans-Hexadec-2-enoyl-[acp] + H2O (R04544, EC 4.2.1.59). Catalysed by 3-hydroxyacyl-[acyl-carrier-protein] dehydratase: fabZ.
28) trans-Hexadec-2-enoyl-[acp] => Hexadecanoyl-[acp]. Hexadecanoyl-[acp] + NAD+ <=> trans-Hexadec-2-enoyl-[acp] + NADH + H+ (R04969, EC 1.3.1.9). Catalysed by enoyl-[acyl-carrier protein] reductase I: fabI-2; enoyl-[acyl-carrier protein] reductase II: SBA_ch1_14950. Alternatively: Hexadecanoyl-[acp] + NADP+ <=> trans-Hexadec-2-enoyl-[acp] + NADPH + H+ (R04970, EC 1.3.1.10). Catalysed by enoyl-[acyl-carrier protein] reductase I: fabI-2.

beta-Oxidation (module M00087, complete in this genome)
1) Palmitoyl-CoA => trans-Hexadec-2-enoyl-CoA. Palmitoyl-CoA + FAD <=> trans-Hexadec-2-enoyl-CoA + FADH2 (R01279, EC 1.3.8.7, 1.3.8.8). Catalysed by acyl-CoA dehydrogenase: SBA_ch1_18960, SBA_ch1_22200, SBA_ch2_0500, SBA_ch2_0750; long-chain-acyl-CoA dehydrogenase: SBA_ch2_0860.
2) trans-Hexadec-2-enoyl-CoA <=> (S)-3-Hydroxyhexadecanoyl-CoA. (S)-3-Hydroxyhexadecanoyl-CoA <=> trans-Hexadec-2-enoyl-CoA + H2O (R04738, EC 4.2.1.17). Catalysed by enoyl-CoA hydratase: SBA_ch1_33070; 3-hydroxyacyl-CoA dehydrogenase / enoyl-CoA hydratase / 3-hydroxybutyryl-CoA epimerase: SBA_ch1_33150, SBA_ch2_0850.
3) (S)-3-Hydroxyhexadecanoyl-CoA <=> 3-Oxopalmitoyl-CoA. (S)-3-Hydroxyhexadecanoyl-CoA + NAD+ <=> 3-Oxopalmitoyl-CoA + NADH + H+ (R04737, EC 1.1.1.35). Catalysed by 3-hydroxyacyl-CoA dehydrogenase / enoyl-CoA hydratase / 3-hydroxybutyryl-CoA epimerase: SBA_ch1_33150, SBA_ch2_0850.
4) 3-Oxopalmitoyl-CoA <=> Tetradecanoyl-CoA + Acetyl-CoA. Tetradecanoyl-CoA + Acetyl-CoA <=> CoA + 3-Oxopalmitoyl-CoA (R03991, EC 2.3.1.16). Catalysed by acetyl-CoA acyltransferase: SBA_ch1_21480, SBA_ch1_22170, atoB (SBA_ch2_4410), SBA_ch2_4490.
5) Tetradecanoyl-CoA => trans-Tetradec-2-enoyl-CoA. Tetradecanoyl-CoA + FAD <=> trans-Tetradec-2-enoyl-CoA + FADH2 (R03990, EC 1.3.8.7, 1.3.8.8). Catalysed by acyl-CoA dehydrogenase: SBA_ch1_18960, SBA_ch1_22200, SBA_ch2_0500, SBA_ch2_0750; long-chain-acyl-CoA dehydrogenase: SBA_ch2_0860.
6) trans-Tetradec-2-enoyl-CoA <=> (S)-3-Hydroxytetradecanoyl-CoA. (S)-3-Hydroxytetradecanoyl-CoA <=> trans-Tetradec-2-enoyl-CoA + H2O (R04740, EC 4.2.1.17). Catalysed by enoyl-CoA hydratase: SBA_ch1_33070; 3-hydroxyacyl-CoA dehydrogenase / enoyl-CoA hydratase / 3-hydroxybutyryl-CoA epimerase: SBA_ch1_33150, SBA_ch2_0850.
7) (S)-3-Hydroxytetradecanoyl-CoA <=> 3-Oxotetradecanoyl-CoA. (S)-3-Hydroxytetradecanoyl-CoA + NAD+ <=> 3-Oxotetradecanoyl-CoA + NADH (R04739, EC 1.1.1.35). Catalysed by 3-hydroxyacyl-CoA dehydrogenase / enoyl-CoA hydratase / 3-hydroxybutyryl-CoA epimerase: SBA_ch1_33150, SBA_ch2_0850.
8) 3-Oxotetradecanoyl-CoA <=> Lauroyl-CoA + Acetyl-CoA. Lauroyl-CoA + Acetyl-CoA <=> CoA + 3-Oxotetradecanoyl-CoA (R03858, EC 2.3.1.16). Catalysed by acetyl-CoA acyltransferase: SBA_ch1_21480, SBA_ch1_22170, atoB, SBA_ch2_4490.
9) Lauroyl-CoA => 2-trans-Dodecenoyl-CoA. Lauroyl-CoA + FAD <=> 2-trans-Dodecenoyl-CoA + FADH2 (R03857, EC 1.3.8.7, 1.3.8.8). Catalysed by acyl-CoA dehydrogenase: SBA_ch1_18960, SBA_ch1_22200, SBA_ch2_0500, SBA_ch2_0750; long-chain-acyl-CoA dehydrogenase: SBA_ch2_0860.
10) 2-trans-Dodecenoyl-CoA <=> (S)-3-Hydroxydodecanoyl-CoA. (S)-3-Hydroxydodecanoyl-CoA <=> 2-trans-Dodecenoyl-CoA + H2O (R04170, EC 4.2.1.17). Catalysed by enoyl-CoA hydratase: SBA_ch1_33070; 3-hydroxyacyl-CoA dehydrogenase / enoyl-CoA hydratase / 3-hydroxybutyryl-CoA epimerase: SBA_ch1_33150, SBA_ch2_0850.
11) (S)-3-Hydroxydodecanoyl-CoA <=> 3-Oxododecanoyl-CoA. (S)-3-Hydroxydodecanoyl-CoA + NAD+ <=> 3-Oxododecanoyl-CoA + NADH + H+ (R04741, EC 1.1.1.35). Catalysed by 3-hydroxyacyl-CoA dehydrogenase / enoyl-CoA hydratase / 3-hydroxybutyryl-CoA epimerase: SBA_ch1_33150, SBA_ch2_0850.
12) 3-Oxododecanoyl-CoA <=> Decanoyl-CoA + Acetyl-CoA. Decanoyl-CoA + Acetyl-CoA <=> CoA + 3-Oxododecanoyl-CoA (R04742, EC 2.3.1.16). Catalysed by acetyl-CoA acyltransferase: SBA_ch1_21480, SBA_ch1_22170, atoB, SBA_ch2_4490.
13) Decanoyl-CoA => trans-Dec-2-enoyl-CoA. Decanoyl-CoA + FAD <=> trans-Dec-2-enoyl-CoA + FADH2 (R04754, EC 1.3.8.7, 1.3.8.8). Catalysed by acyl-CoA dehydrogenase: SBA_ch1_18960, SBA_ch1_22200, SBA_ch2_0500, SBA_ch2_0750; long-chain-acyl-CoA dehydrogenase: SBA_ch2_0860.
14) trans-Dec-2-enoyl-CoA <=> (S)-Hydroxydecanoyl-CoA. (S)-Hydroxydecanoyl-CoA <=> trans-Dec-2-enoyl-CoA + H2O (R04744, EC 4.2.1.17). Catalysed by enoyl-CoA hydratase: SBA_ch1_33070; 3-hydroxyacyl-CoA dehydrogenase / enoyl-CoA hydratase / 3-hydroxybutyryl-CoA epimerase: SBA_ch1_33150, SBA_ch2_0850.
15) (S)-Hydroxydecanoyl-CoA <=> 3-Oxodecanoyl-CoA. Reaction R04743. No gene is listed for this step.
16) 3-Oxodecanoyl-CoA <=> Octanoyl-CoA + Acetyl-CoA. Octanoyl-CoA + Acetyl-CoA <=> CoA + 3-Oxodecanoyl-CoA (R03778, EC 2.3.1.16). Catalysed by acetyl-CoA acyltransferase: SBA_ch1_21480, SBA_ch1_22170, atoB, SBA_ch2_4490.
17) Octanoyl-CoA => trans-Oct-2-enoyl-CoA. Octanoyl-CoA + FAD <=> trans-Oct-2-enoyl-CoA + FADH2 (R03777, EC 1.3.8.7, 1.3.8.8). Catalysed by acyl-CoA dehydrogenase: SBA_ch1_18960, SBA_ch1_22200, SBA_ch2_0500, SBA_ch2_0750; long-chain-acyl-CoA dehydrogenase: SBA_ch2_0860.
18) trans-Oct-2-enoyl-CoA <=> (S)-3-Hydroxyoctanoyl-CoA. (S)-3-Hydroxyoctanoyl-CoA <=> trans-Oct-2-enoyl-CoA + H2O (R04746, EC 4.2.1.17). Catalysed by enoyl-CoA hydratase: SBA_ch1_33070; 3-hydroxyacyl-CoA dehydrogenase / enoyl-CoA hydratase / 3-hydroxybutyryl-CoA epimerase: SBA_ch1_33150, SBA_ch2_0850.
19) (S)-3-Hydroxyoctanoyl-CoA <=> 3-Oxooctanoyl-CoA. (S)-3-Hydroxyoctanoyl-CoA + NAD+ <=> 3-Oxooctanoyl-CoA + NADH + H+ (R04745, EC 1.1.1.35). Catalysed by 3-hydroxyacyl-CoA dehydrogenase / enoyl-CoA hydratase / 3-hydroxybutyryl-CoA epimerase: SBA_ch1_33150, SBA_ch2_0850.
20) 3-Oxooctanoyl-CoA <=> Hexanoyl-CoA + Acetyl-CoA. Hexanoyl-CoA + Acetyl-CoA <=> CoA + 3-Oxooctanoyl-CoA (R04747, EC 2.3.1.16). Catalysed by acetyl-CoA acyltransferase: SBA_ch1_21480, SBA_ch1_22170, atoB, SBA_ch2_4490.
21) Hexanoyl-CoA => trans-Hex-2-enoyl-CoA. Hexanoyl-CoA + FAD <=> trans-Hex-2-enoyl-CoA + FADH2 (R04751, EC 1.3.8.7, 1.3.8.8). Catalysed by acyl-CoA dehydrogenase: SBA_ch1_18960, SBA_ch1_22200, SBA_ch2_0500, SBA_ch2_0750; long-chain-acyl-CoA dehydrogenase: SBA_ch2_0860.
22) trans-Hex-2-enoyl-CoA <=> (S)-Hydroxyhexanoyl-CoA. (S)-Hydroxyhexanoyl-CoA <=> trans-Hex-2-enoyl-CoA + H2O (R04749, EC 4.2.1.17). Catalysed by enoyl-CoA hydratase: SBA_ch1_33070; 3-hydroxyacyl-CoA dehydrogenase / enoyl-CoA hydratase / 3-hydroxybutyryl-CoA epimerase: SBA_ch1_33150, SBA_ch2_0850.
23) (S)-Hydroxyhexanoyl-CoA <=> 3-Oxohexanoyl-CoA. (S)-Hydroxyhexanoyl-CoA + NAD+ <=> 3-Oxohexanoyl-CoA + NADH + H+ (R04748, EC 1.1.1.35). Catalysed by 3-hydroxyacyl-CoA dehydrogenase / enoyl-CoA hydratase / 3-hydroxybutyryl-CoA epimerase: SBA_ch1_33150, SBA_ch2_0850.
24) 3-Oxohexanoyl-CoA <=> Butanoyl-CoA + Acetyl-CoA. Acetyl-CoA + Butanoyl-CoA <=> CoA + 3-Oxohexanoyl-CoA (R01177, EC 2.3.1.16, 2.3.1.9). Catalysed by acetyl-CoA C-acetyltransferase: SBA_ch1_19650, SBA_ch1_21480, atoB (SBA_ch1_21530), SBA_ch1_22170, SBA_ch1_24660, SBA_ch1_33140, SBA_ch2_0840, SBA_ch2_2550, SBA_ch2_3890, atoB, SBA_ch2_4490, SBA_pBAR3_0100.
25) Butanoyl-CoA <=> Crotonoyl-CoA. Butanoyl-CoA + FAD <=> FADH2 + Crotonoyl-CoA (R01175, EC 1.3.8.7). Catalysed by acyl-CoA dehydrogenase: SBA_ch1_18960, SBA_ch1_22200, SBA_ch2_0500, SBA_ch2_0750.
26) Crotonoyl-CoA <=> (S)-3-Hydroxybutanoyl-CoA. (S)-3-Hydroxybutanoyl-CoA <=> Crotonoyl-CoA + H2O (R03026, EC 4.2.1.17). Catalysed by enoyl-CoA hydratase: SBA_ch1_33070; 3-hydroxyacyl-CoA dehydrogenase / enoyl-CoA hydratase / 3-hydroxybutyryl-CoA epimerase: SBA_ch1_33150, SBA_ch2_0850.
27) (S)-3-Hydroxybutanoyl-CoA <=> Acetoacetyl-CoA. (S)-3-Hydroxybutanoyl-CoA + NAD+ <=> Acetoacetyl-CoA + NADH + H+ (R01975, EC 1.1.1.35). Catalysed by 3-hydroxyacyl-CoA dehydrogenase / enoyl-CoA hydratase / 3-hydroxybutyryl-CoA epimerase: SBA_ch1_33150, SBA_ch2_0850.
28) Acetoacetyl-CoA <=> Acetyl-CoA. 2 Acetyl-CoA <=> CoA + Acetoacetyl-CoA (R00238, EC 2.3.1.16, 2.3.1.9). Catalysed by acetyl-CoA C-acetyltransferase: SBA_ch1_19650, SBA_ch1_21480, atoB, SBA_ch1_22170, SBA_ch1_24660, SBA_ch1_33140, SBA_ch2_0840, SBA_ch2_2550, SBA_ch2_3890, SBA_ch2_4490, SBA_pBAR3_0100.

Fatty acid biosynthesis, initiation (module M00082, complete in this genome)
1) Acetyl-CoA => Malonyl-CoA. ATP + Acetyl-CoA + HCO3- <=> ADP + Orthophosphate + Malonyl-CoA (R00742, EC 6.4.1.2). Catalysed by acetyl-CoA carboxylase, biotin carboxylase subunit: accC (SBA_ch1_21880), SBA_ch1_36430, SBA_pBAR1_790; acetyl-CoA carboxylase carboxyl transferase subunit alpha: accA (SBA_ch1_17240); acetyl-CoA carboxylase carboxyl transferase subunit beta: accD (SBA_ch1_29100); acetyl-CoA carboxylase biotin carboxyl carrier protein: fabE (SBA_ch1_21590), SBA_ch1_21870, SBA_ch1_36420.
2) Malonyl-CoA => Malonyl-[acyl-carrier protein]. Malonyl-CoA + Acyl-carrier protein <=> CoA + Malonyl-[acyl-carrier protein] (R01626, EC 2.3.1.39). Catalysed by [acyl-carrier-protein] S-malonyltransferase: SBA_ch1_32770.
3) From the substrate of step 1: Acetyl-CoA => Acetyl-[acyl-carrier protein]. Reaction R01624. No gene is listed for this step.
4) Acetyl-[acyl-carrier protein] + Malonyl-[acyl-carrier protein] => Acetoacetyl-[acp]. Reaction R04355 (SBA_ch1_32720), as in step 1 of module M00083.
Alternative to steps 3-4: Acetyl-CoA + Malonyl-[acyl-carrier protein] => Acetoacetyl-[acp]. Acetyl-CoA + Malonyl-[acyl-carrier protein] <=> Acetoacetyl-[acp] + CoA + CO2 (R10707, EC 2.3.1.180). Catalysed by 3-oxoacyl-[acyl-carrier-protein] synthase III: fabH (SBA_ch1_07970).

Further reactions
Hexadecanoic acid => Palmitoyl-CoA. ATP + Hexadecanoic acid + CoA <=> AMP + Palmitoyl-CoA + Diphosphate (R01280, EC 6.2.1.3). Catalysed by long-chain-fatty-acid---CoA ligase: SBA_ch1_07610, SBA_ch1_20670, lcfB (SBA_ch1_21500).
Hexadecanoyl-[acp] => 3-Oxostearoyl-[acp]. Hexadecanoyl-[acp] + Malonyl-[acyl-carrier protein] <=> 3-Oxostearoyl-[acp] + Acyl-carrier protein + CO2 (R07762, EC 2.3.1.179). Catalysed by 3-oxoacyl-[acyl-carrier-protein] synthase II: SBA_ch1_32720.
3-Oxostearoyl-[acp] => (3R)-3-Hydroxyoctadecanoyl-[acyl-carrier protein]. 3-Oxostearoyl-[acp] + NADPH + H+ <=> (3R)-3-Hydroxyoctadecanoyl-[acyl-carrier protein] + NADP+ (R07763, EC 1.1.1.100). Catalysed by 3-oxoacyl-[acyl-carrier protein] reductase: SBA_ch1_21330, SBA_ch1_32760, SBA_ch2_0570, fabG-2, fabG_1, SBA_ch2_4600.
(3R)-3-Hydroxyoctadecanoyl-[acyl-carrier protein] => (2E)-Octadecenoyl-[acp]. (3R)-3-Hydroxyoctadecanoyl-[acyl-carrier protein] <=> (2E)-Octadecenoyl-[acp] + H2O (R07764, EC 2.3.1.-, 4.2.1.-). Catalysed by 3-hydroxyacyl-[acyl-carrier-protein] dehydratase: fabZ.
(2E)-Octadecenoyl-[acp] => Octadecanoyl-[acyl-carrier protein]. (2E)-Octadecenoyl-[acp] + NADH + H+ <=> Octadecanoyl-[acyl-carrier protein] + NAD+ (R07765, EC 1.3.1.9). Catalysed by enoyl-[acyl-carrier protein] reductase I: fabI-2; enoyl-[acyl-carrier protein] reductase II: SBA_ch1_14950.

Modules complete in this genome
beta-Oxidation, acyl-CoA synthesis (M00086)
Fatty acid biosynthesis, initiation (M00082)
Fatty acid biosynthesis, elongation (M00083)
beta-Oxidation (M00087)
